One subsystem of 2702.178 (emmamglass/bacterialvaginosis_interactions), a genome-scale metabolic model of Gardnerella vaginalis: 5 reactions and 9 genes.
The model file names no subsystems; reactions are grouped by the subsystem or pathway that their identifiers have in BiGG, VMH, KEGG or MetaCyc, so a group may be only a fragment of its pathway.
Gene identifiers with a prefix, such as gvg:HMPREF0421_20325, appear to be sequence matches in KEGG and can belong to other species.

- L-Glutamate + Phenylpyruvate <=> 2-Oxoglutarate + L-Phenylalanine in the cytosol. Phenylalanine Transaminase (EC 2.6.1.1, 2.6.1.5, 2.6.1.57), encoded by gvg:HMPREF0421_20325 or gvh:HMPREF9231_0222.
- 2-Phenylacetamide + H2O + H+ <=> NH3 + PACT in the cytosol. 2-phenylacetamide amidohydrolase (EC 3.5.1.4), encoded by lagg:B0E33_10030 or vei:Veis_0353.
- PACT + ATP + CoA => Phenylacetyl-CoA + PPi + AMP + 2 H+ in the cytosol. Phenylacetate-Coa Ligase (EC 6.2.1.30), encoded by dalk:DSCA_28400 or dov:DSCO28_35770 or dwd:DSCW_47150.
- Phenylpyruvate <=> enol-Phenylpyruvate in the cytosol. Phenylpyruvate keto-enol-isomerase (EC 5.3.2.1), encoded by nop:Nos7524_1812.
- NAD + CoA + Acetaldehyde <=> NADH + Acetyl-CoA + H+ in the cytosol. Acetaldehyde Dehydrogenase (Acetylating) (EC 1.2.1.10), encoded by gvh:HMPREF9231_0240.

Subsystem: Phenylalanine metabolism